Cardiolipin Biosynthesis CL(i-12:0/14:0/14:0/a-25:0) (SMP0230904)

Organism: Homo sapiens
Category: Metabolite Pathway / Metabolic

Summary:
Cardiolipin (CL) is an important component of the inner mitochondrial membrane where it constitutes about 20% of the total lipid composition. It is essential for the optimal function of numerous enzymes that are involved in mitochondrial energy metabolism (Wikipedia). Cardiolipin biosynthesis occurs mainly in the mitochondria, but there also exists an alternative synthesis route for CDP-diacylglycerol that takes place in the endoplasmic reticulum. This second route may supplement this pathway. All membrane-localized enzymes are coloured dark green in the image. First, dihydroxyacetone phosphate (or glycerone phosphate) from glycolysis is used by the cytosolic enzyme glycerol-3-phosphate dehydrogenase [NAD(+)] to synthesize sn-glycerol 3-phosphate. Second, the mitochondrial outer membrane enzyme glycerol-3-phosphate acyltransferase esterifies an acyl-group to the sn-1 position of sn-glycerol 3-phosphate to form 1-acyl-sn-glycerol 3-phosphate (lysophosphatidic acid or LPA). Third, the enzyme 1-acyl-sn-glycerol-3-phosphate acyltransferase converts LPA into phosphatidic acid (PA or 1,2-diacyl-sn-glycerol 3-phosphate) by esterifying an acyl-group to the sn-2 position of the glycerol backbone. PA is then transferred to the inner mitochondrial membrane to continue cardiolipin synthesis. Fourth, magnesium-dependent phosphatidate cytidylyltransferase catalyzes the conversion of PA into CDP-diacylglycerol. Fifth, CDP-diacylglycerol--glycerol-3-phosphate 3-phosphatidyltransferase synthesizes phosphatidylglycerophosphate (PGP). Sixth, phosphatidylglycerophosphatase and protein-tyrosine phosphatase dephosphorylates PGP to form phosphatidylglycerol (PG). Last, cardiolipin synthase catalyzes the synthesis of cardiolipin by transferring a phosphatidyl group from a second CDP-diacylglycerol to PG. It requires a divalent metal cation cofactor.

Reactions among these elements:
1. Dihydroxyacetone phosphate + NADH => Glycerol 3-phosphate + NAD; catalyst: Glycerol-3-phosphate dehydrogenase [NAD(+)], cytoplasmic (GPD1)
2. Isododecanoyl-CoA + Glycerol 3-phosphate => Coenzyme A + LysoPA(i-12:0/0:0); catalyst: Glycerol-3-phosphate acyltransferase (GPAM)

Proteins:
Glycerol-3-phosphate dehydrogenase [NAD(+)], cytoplasmic (GPD1, P21695); 1-Acyl-sn-glycerol-3-phosphate acyltransferase epsilon (AGPAT5, Q9NUQ2); Phosphatidate cytidylyltransferase 2 (CDS2, O95674); CDP-diacylglycerol--glycerol-3-phosphate 3-phosphatidyltransferase, mitochondrial (PGS1, Q32NB8); Phosphatidylglycerophosphatase and protein-tyrosine phosphatase 1 (PTPMT1, Q8WUK0); Cardiolipin synthase (CRLS1, Q9UJA2); Glycerol-3-phosphate acyltransferase

Genes in the diagram:
GPAM

Metabolites:
Coenzyme A; Cytidine monophosphate; Cytidine triphosphate; Dihydroxyacetone phosphate; Glycerol 3-phosphate; Hydrogen Ion; Isododecanoyl-CoA; LysoPA(i-12:0/0:0); NAD; NADH; PG(16:0/16:0); Phosphate; Pyrophosphate; Tetradecanoyl-CoA ; Water

References:
PMID 16678169, PMID 21173190, PMID 22409430, PMID 18238778, PMID 16460752, PMID 24549054, PMID 7772607, PMID 14702039, PMID 17974005